One subsystem of CL_bin_2_pep (JianfengLiu1/Biohydrogen_GEMs_iMeta), a genome-scale metabolic model of an organism or community that the file does not name: 25 reactions and 16 genes.
The model file names no subsystems; reactions are grouped by the subsystem or pathway that their identifiers have in BiGG, VMH, KEGG or MetaCyc, so a group may be only a fragment of its pathway.

1. 1,3-propanediol dehydrogenase
   3-Hydroxypropanal + H+ + NADPH ⇌ 1,3-Propanediol + NADP+  (cytosol)

2. Acetate-CoA ligase (ADP-forming), EC 6.2.1.13
   ATP + CoA + Propionate (n-C3:0) → ADP + Phosphate + Propanoyl-CoA  (cytosol)
   Genes: CL_bin_2_GM000138

3. 2-methylcitrate synthase, EC 2.3.3.5
   H2O + Oxaloacetate + Propanoyl-CoA → 2-Methylcitrate + CoA + H+  (cytosol)

4. Alcohol dehydrogenase (glycerol), EC 1.1.1.21, 1.1.1.72
   D-Glyceraldehyde + H+ + NADH ⇌ Glycerol + NAD+  (cytosol)
   Genes: CL_bin_2_GM001066

5. Alcohol dehydrogenase (butanol), EC 1.1.1.-
   Butanol + NAD+ ⇌ Butanal + H+ + NADH  (cytosol)
   Genes: CL_bin_2_GM001066

6. 3,5-cyclic-nucleotide phosphodiesterase
   Cyclic diguanosine monophosphate + H2O → 5-Phosphoguanylyl(3->5)guanosine + H+  (cytosol)
   Genes: CL_bin_2_GM000454 or CL_bin_2_GM000633

7. D-fructose 1-phosphate phosphatase
   D-Fructose 1-phosphate + H2O → D-Fructose + Phosphate  (cytosol)
   Genes: CL_bin_2_GM001732

8. Hexokinase (D-fructose:ATP), EC 2.7.1.1, 2.7.1.4
   ATP + D-Fructose → ADP + D-Fructose 6-phosphate + H+  (cytosol)
   Genes: CL_bin_2_GM000856

9. D-fructose 6-phosphate phosphatase
   D-Fructose 6-phosphate + H2O → D-Fructose + Phosphate  (cytosol)
   Genes: CL_bin_2_GM001732

10. Galactokinase, EC 2.7.1.6
   ATP + D-Galactose ⇌ ADP + Alpha-D-Galactose 1-phosphate + H+  (cytosol)

11. 3-phosphohydroxypyruvate phosphatase
   3-Phosphohydroxypyruvate + H2O → Hydroxypyruvate + Phosphate  (cytosol)

12. Hydroxypyruvate isomerase, EC 5.3.1.22
   Hydroxypyruvate ⇌ 2-Hydroxy-3-oxopropanoate  (cytosol)

13. Tartronate semialdehyde reductase, EC 1.1.1.60
   2-Hydroxy-3-oxopropanoate + H+ + NADH ⇌ (R)-Glycerate + NAD+  (cytosol)

14. Methylisocitrate lyase, EC 4.1.3.30
   Methylisocitrate ⇌ Pyruvate + Succinate  (cytosol)
   Genes: CL_bin_2_GM000146

15. Methylmalonyl-CoA decarboxylase, EC 4.1.1.41, 4.1.1.9
   H+ + (S)-Methylmalonyl-CoA → CO2 + Propanoyl-CoA  (cytosol)

16. Phosphofructokinase, EC 2.7.1.11, 2.7.1.144, 2.7.1.56
   ATP + D-Tagatose 6-phosphate → ADP + H+ + D-Tagatose 1,6-biphosphate  (cytosol)
   Genes: CL_bin_2_GM001604

17. Tagatose-bisphosphate aldolase, EC 4.1.2.40
   D-Tagatose 1,6-biphosphate ⇌ Dihydroxyacetone phosphate + Glyceraldehyde 3-phosphate  (cytosol)
   Genes: CL_bin_2_GM000003

18. Phosphoglucomutase, EC 5.4.2.2, 5.4.2.5, 5.4.2.8
   D-Glucose 1-phosphate ⇌ D-Glucose 6-phosphate  (cytosol)
   Genes: CL_bin_2_GM000338 or CL_bin_2_GM001081

19. Phosphomannomutase, EC 5.4.2.8
   D-Mannose 1-phosphate ⇌ D-Mannose 6-phosphate  (cytosol)
   Genes: CL_bin_2_GM000338

20. Mannose 6-phosphate phosphatase
   H2O + D-Mannose 6-phosphate → D-Mannose + Phosphate  (cytosol)
   Genes: CL_bin_2_GM001732

21. Hexokinase (D-mannose:ATP), EC 2.7.1.1, 2.7.1.7
   ATP + D-Mannose → ADP + H+ + D-Mannose 6-phosphate  (cytosol)
   Genes: CL_bin_2_GM000856

22. Phosphopentomutase, EC 5.4.2.2, 5.4.2.7
   Alpha-D-Ribose 1-phosphate ⇌ Alpha-D-Ribose 5-phosphate  (cytosol)
   Genes: CL_bin_2_GM000338 or CL_bin_2_GM000523

23. Phosphopentomutase 2 (deoxyribose), EC 5.4.2.7
   2-Deoxy-D-ribose 1-phosphate ⇌ 2-Deoxy-D-ribose 5-phosphate  (cytosol)
   Genes: CL_bin_2_GM000523

24. Deoxyribose-phosphate aldolase, EC 4.1.2.4
   2-Deoxy-D-ribose 5-phosphate → Acetaldehyde + Glyceraldehyde 3-phosphate  (cytosol)
   Genes: CL_bin_2_GM000208

25. UDPglucose 4-epimerase, EC 5.1.3.2
   UDPglucose ⇌ UDPgalactose  (cytosol)
   Genes: CL_bin_2_GM000551 or CL_bin_2_GM001186 or CL_bin_2_GM001279

Genes: CL_bin_2_GM000138, CL_bin_2_GM001066, CL_bin_2_GM000454, CL_bin_2_GM000633, CL_bin_2_GM000208, CL_bin_2_GM001732, CL_bin_2_GM000856, CL_bin_2_GM000146, CL_bin_2_GM001604, CL_bin_2_GM000338, CL_bin_2_GM001081, CL_bin_2_GM000523, CL_bin_2_GM000003, CL_bin_2_GM000551, CL_bin_2_GM001186, CL_bin_2_GM001279

Subsystem: Alternate Carbon Metabolism